iMM904 (silicolife/yeastchassis): Glycine and Serine Metabolism
Organism: Saccharomyces cerevisiae S288C
19 reactions and 17 genes.

reaction | equation | compartment | EC | gene rule | PMID
Alanine glyoxylate aminotransferase irreversible | L Alanine + Glyoxylate → Glycine + Pyruvate | cytosol | 2.6.1.44 | AGX1 | -
glycine hydroxymethyltransferase reversible | L Serine + 5 6 7 8 Tetrahydrofolate ⇌ Glycine + H2O + 5 10 Methylenetetrahydrofolate | cytosol | 2.1.2.1 | SHM2 | -
glycine hydroxymethyltransferase reversible mitochondrial | L Serine + 5 6 7 8 Tetrahydrofolate ⇌ Glycine + H2O + 5 10 Methylenetetrahydrofolate | mitochondria | 2.1.2.1 | SHM1 | -
glycine cleavage complex lipoamide mitochondrial | Glycine + H + Lipoamide ⇌ S aminomethyldihydrolipoamide + CO2 | mitochondria | 1.4.4.2 | GCV1 and GCV2 and GCV3 and LPD1 | -
glycine cleavage system lipoamide irreversible mitochondrial | S aminomethyldihydrolipoamide + 5 6 7 8 Tetrahydrofolate → Dihydrolipoamide + 5 10 Methylenetetrahydrofolate + Ammonium | mitochondria | 2.1.2.10 | GCV1 and GCV2 and GCV3 and LPD1 | -
glycine cleavage complex lipoamide mitochondrial | Dihydrolipoamide + Nicotinamide adenine dinucleotide ⇌ H + Lipoamide + Nicotinamide adenine dinucleotide reduced | mitochondria | 1.8.1.4 | GCV1 and GCV2 and GCV3 and LPD1 | -
glycine cleavage complex lipoylprotein mitochondrial | Glycine + H + Lipoylprotein ⇌ S Aminomethyldihydrolipoylprotein + CO2 | mitochondria | 1.4.4.2 | GCV1 and GCV2 and GCV3 and LPD1 | -
glycine cleavage complex lipoylprotein irreversible mitochondrial | S Aminomethyldihydrolipoylprotein + 5 6 7 8 Tetrahydrofolate → Dihydrolipolprotein + 5 10 Methylenetetrahydrofolate + Ammonium | mitochondria | 2.1.2.10 | GCV1 and GCV2 and GCV3 and LPD1 | -
glycine cleavage complex lipoylprotein mitochondrial | Dihydrolipolprotein + Nicotinamide adenine dinucleotide ⇌ H + Lipoylprotein + Nicotinamide adenine dinucleotide reduced | mitochondria | 1.8.1.4 | GCV1 and GCV2 and GCV3 and LPD1 | -
glycine cleavage system mitochondrial | Glycine + Nicotinamide adenine dinucleotide + 5 6 7 8 Tetrahydrofolate → CO2 + 5 10 Methylenetetrahydrofolate + Nicotinamide adenine dinucleotide reduced + Ammonium | mitochondria | 2.1.2.10 | GCV1 and GCV2 and GCV3 and LPD1 | -
homoserine dehydrogenase NADH irreversible | L Aspartate 4 semialdehyde + H + Nicotinamide adenine dinucleotide reduced → L Homoserine + Nicotinamide adenine dinucleotide | cytosol | 1.1.1.3 | HOM6 | -
homoserine kinase | ATP + L Homoserine → ADP + H + O Phospho L homoserine | cytosol | 2.7.1.39 | THR1 | -
homoserine dehydrogenase NADP irreversible | L Aspartate 4 semialdehyde + H + Nicotinamide adenine dinucleotide phosphate reduced → L Homoserine + Nicotinamide adenine dinucleotide phosphate | cytosol | 1.1.1.3 | HOM6 | -
phosphoglycerate dehydrogenase | 3 Phospho D glycerate + Nicotinamide adenine dinucleotide → 3 Phosphohydroxypyruvate + H + Nicotinamide adenine dinucleotide reduced | cytosol | 1.1.1.95 | SER3 or SER33 | -
phosphoserine transaminase | 3 Phosphohydroxypyruvate + L Glutamate → 2 Oxoglutarate + O Phospho L serine | cytosol | 2.6.1.52 | SER1 | -
phosphoserine phosphatase L serine | H2O + O Phospho L serine → Phosphate + L Serine | cytosol | 3.1.3.3 | SER2 | -
cystathionine beta synthase | L Homocysteine + L Serine → L Cystathionine + H2O | cytosol | 4.2.1.22 | CYS4 | -
L serine dehydrogenase | Nicotinamide adenine dinucleotide phosphate + L Serine ⇌ 2 Aminomalonate semialdehyde + H + Nicotinamide adenine dinucleotide phosphate reduced | cytosol | 1.1.1.276 | ORA1 | -
L serine deaminase | L Serine → Ammonium + Pyruvate | cytosol | 4.3.1.17 | CHA1 or SDL1 | -